Amino acids and related molecules in Lactobacillus amylolyticus L6
Subsystem of EMBL GEMs Lactobacillus amylolyticus L6, a genome-scale metabolic model of Lactobacillus amylolyticus L6. It holds 6 reactions and 4 genes.
The model file names no subsystems; reactions are grouped by the subsystem or pathway that their identifiers have in BiGG, VMH, KEGG or MetaCyc, so a group may be only a fragment of its pathway.

- Acetyl-CoA + H2O + 2,3,4,5-Tetrahydrodipicolinate -> CoA + N Acetyl L 2 amino 6 oxopimelate in the cytosol. Tetrahydrodipicolinate acetyltransferase (EC 2.3.1.-, 2.3.1.89), encoded by WP_006351261.1.
- L-Glutamate + N Acetyl L 2 amino 6 oxopimelate -> 2-Oxoglutarate + N6 Acetyl LL 2 6 diaminopimelate in the cytosol. Acetyl L L diaminopimelate aminotransferase, encoded by WP_080881912.1.
- H2O + N6 Acetyl LL 2 6 diaminopimelate <-> LL-2,6-Diaminoheptanedioate + Acetate in the cytosol. N6 acetyl LL 2 6 diaminoheptanedioate amidohydrolase, encoded by WP_080881909.1.
- H2O + S-Ribosyl-L-homocysteine -> L-Homocysteine + D-Ribose in the cytosol. 5 deoxyribos 5 ylhomocysteinase (EC 4.4.1.21), no gene assigned.
- Reduced thioredoxin + L Methionine S oxide -> H2O + L-Methionine + Oxidized thioredoxin in the cytosol. L methionine S oxide reductase  trdrd (EC 1.8.4.13, 1.8.4.14), encoded by WP_006351207.1.
- Hydrogen peroxide + L-Methionine -> H2O + L Methionine S oxide in the cytosol. L methionine S oxide reductase  H2O2, encoded by WP_006351207.1.

Genes: WP_080881909.1, WP_006351261.1, WP_080881912.1, WP_006351207.1